AGORA2 Bacteroides fragilis CL03T12C07: Pentose and glucuronate interconversions
Organism: Bacteroides fragilis CL03T12C07
24 reactions and 43 genes.

- D-ribulose 5-phosphate(2-) <-> D-Arabinose 5-phosphate in the cytosol. arabinose-5-phosphate isomerase (EC 5.3.1.13), encoded by HMPREF1067_RS17765 or HMPREF1067_RS18005.
- L-arabinitol + NADP+ <-> L-arabinose + H+ + NADPH in the cytosol. L-arabinitol:NADP oxidoreductase (EC 1.1.1.21), encoded by HMPREF1067_RS06315.
- L-arabinose <-> L-Ribulose in the cytosol. L-arabinose isomerase (EC 5.3.1.4), encoded by WP_005786511.1 or HMPREF1067_RS03305.
- 2-Deoxy-D-gluconate + NAD+ <-> 3-Dehydro-2-deoxy-D-gluconate + H+ + NADH in the cytosol. 2-deoxy-D-gluconate 3-dehydrogenase, encoded by HMPREF1067_RS18000.
- D-ribose <-> D-ribulose in the cytosol. D ribose aldose ketose isomerase, encoded by HMPREF1067_RS03990.
- GDP-L-gulose <-> GDP-L-galactose in the cytosol. GDP-L-gulose-epimerase, encoded by HMPREF1067_RS10945.
- L-Galactono-1,4-lactone + O2 <-> L-ascorbate + Hydrogen peroxide + H+ in the cytosol. L-Galactono-1,4-lactone:oxygen 3-oxidoreductase, encoded by WP_005787004.1.
- D-gluconate + NAD+ <-> 5-Dehydro-D-gluconate + H+ + NADH in the cytosol. D-Gluconate:NAD+ 5-oxidoreductase, encoded by WP_005783664.1.
- ATP + D-Galacturonate <-> ADP + D-Galacturonate 1-phosphate in the cytosol. ATP:D-galacturonate 1-phosphotransferase, encoded by HMPREF1067_RS19345 or WP_005791317.1 or WP_005789145.1 or HMPREF1067_RS12435.
- D-glucuronate <-> D-Fructuronate in the cytosol. glucuronate isomerase (D-glucuronate) (EC 5.3.1.12), encoded by (HMPREF1067_RS05310 or WP_005787715.1) or WP_005788822.1.
- D-Mannonate + NAD+ <-> D-Fructuronate + H+ + NADH in the cytosol. Mannonate oxidoreductase (EC 1.1.1.57), encoded by HMPREF1067_RS17735.
- D-Galacturonate <-> D-Tagaturonate in the cytosol. glucuronate isomerase (D-galacturonate) (EC 5.3.1.12), encoded by (WP_005787715.1 or HMPREF1067_RS05310) or WP_005788822.1.
- H+ + (R)-lactaldehyde + NADH <-> (R)-propane-1,2-diol + NAD+ in the cytosol. lacaldehyde reductase (R-propane-1,2-diol forming) (EC 1.1.1.77), encoded by HMPREF1067_RS17405 or WP_005783906.1.
- D-Mannonate -> 2-Dehydro-3-deoxy-D-gluconate + H2O in the cytosol. D-mannonate hydrolyase (EC 4.2.1.8), encoded by WP_005783760.1 or HMPREF1067_RS17740.
- 2-Dehydro-3-deoxy-D-gluconate + ATP -> 2-Dehydro-3-deoxy-D-gluconate 6-phosphate + ADP + H+ in the cytosol. 2-dehydro-3-deoxygluconokinase (EC 2.7.1.178, 2.7.1.45), encoded by HMPREF1067_RS03795.
- 2-Dehydro-3-deoxy-D-gluconate + NAD+ <-> 2,5-Diketo-3-deoxy-D-gluconate + H+ + NADH in the cytosol. 2-deoxy-D-gluconate 3-dehydrogenase, encoded by HMPREF1067_RS18000.
- L-Ribulose 5-phosphate <-> L-Xylulose 5-phosphate in the cytosol. L-ribulose-5-phosphate 3-epimerase (EC 5.1.3.22, 5.-.-.-), encoded by 997879.3.2823_38.peg.
- L-Ribulose 5-phosphate <-> D-xylulose 5-phosphate(2-) in the cytosol. L-ribulose-phosphate 4-epimerase (EC 5.1.3.4), encoded by WP_005786613.1 or HMPREF1067_RS14520 or HMPREF1067_RS03570.
- Undecaprenyl phosphate + UDP-D-galactose(2-) <-> alpha-D-Galactosyl-diphosphoundecaprenol + UMP in the cytosol. UDP galactose:undecaprenyl-phosphate galactose phosphotransferase, encoded by HMPREF1067_RS03965 or HMPREF1067_RS02445.
- UDP-N-acetyl-D-glucosaminouronate <-> UDP-N-acetyl-D-galactosaminuronic acid in the cytosol. UDP-N-acetyl-D-glucosaminuronate 4-epimerase, encoded by HMPREF1067_RS10945.
- UDPglucose <-> H2O + UDP-4-dehydro-6-deoxy-D-glucose in the cytosol. UDP-glucose 4,6-hydro-lyase (UDP-4-dehydro-6-deoxy-D-glucose-forming), encoded by HMPREF1067_RS17740 or WP_005783760.1.
- H2O + 2 NAD+ + UDPglucose <-> 3 H+ + 2 NADH + UDP-D-glucuronate in the cytosol. UDPglucoseNAD+ oxidoreductase (EC 1.1.1.22), encoded by WP_005784919.1 or (HMPREF1067_RS05290 or HMPREF1067_RS13875 or HMPREF1067_RS14710 or WP_005788637.1 or HMPREF1067_RS14730 or WP_005787721.1 or HMPREF1067_RS14640).
- UDP-D-glucuronate <-> UDPgalacturonate in the cytosol. UDPglucuronate 4-epimerase, encoded by WP_005789532.1 or HMPREF1067_RS11590.
- aldehydo-D-xylose <-> D-xylulose in the cytosol. xylose isomerase (EC 5.3.1.5), encoded by (HMPREF1067_RS05450 or WP_005787643.1) or (HMPREF1067_RS08570 or WP_005790898.1).

Genes: HMPREF1067_RS17765, HMPREF1067_RS18005, HMPREF1067_RS06315, WP_005786511.1, HMPREF1067_RS03305, HMPREF1067_RS03795, HMPREF1067_RS18000, HMPREF1067_RS03990, HMPREF1067_RS10945, WP_005787004.1, WP_005783664.1, HMPREF1067_RS19345, WP_005791317.1, WP_005789145.1, HMPREF1067_RS12435, HMPREF1067_RS05310, WP_005787715.1, WP_005788822.1, HMPREF1067_RS17405, WP_005783906.1, HMPREF1067_RS17735, WP_005783760.1, HMPREF1067_RS17740, 997879.3.2823_38.peg, WP_005786613.1, HMPREF1067_RS14520, HMPREF1067_RS03570, HMPREF1067_RS03965, HMPREF1067_RS02445, WP_005784919.1, HMPREF1067_RS05290, HMPREF1067_RS13875, HMPREF1067_RS14710, WP_005788637.1, HMPREF1067_RS14730, WP_005787721.1, HMPREF1067_RS14640, WP_005789532.1, HMPREF1067_RS11590, HMPREF1067_RS05450, WP_005787643.1, HMPREF1067_RS08570, WP_005790898.1